Ether lipid metabolism in Cupriavidus gilardii
Subsystem of 82541.19 (emmamglass/ProbioticsAndWomensHealth), a genome-scale metabolic model of Cupriavidus gilardii. It holds 4 reactions and 8 genes.
The model file names no subsystems; reactions are grouped by the subsystem or pathway that their identifiers have in BiGG, VMH, KEGG or MetaCyc, so a group may be only a fragment of its pathway.
Identifiers like cgd:CR3_4452 are KEGG genes, often of other species, which seem to stand in for this genome's matching genes.

1. R07385, EC 3.1.4.4
   Plasmenylethanolamine + H2O <-> Aminoethanol + 2-Acyl-1-(1-alkenyl)-sn-glycero-3-phosphate + H+  (cytosol)
   Genes: cgd:CR3_4452 or cgd:CR3_4461 or pfg:AB870_00235 or prb:X636_23710

2. Plasmanylcholine 2-acylhydrolase, EC 3.1.1.4
   1-Radyl-2-acyl-sn-glycero-3-phosphocholine + H2O <-> 1-Alkyl-sn-glycero-3-phosphocholine + Carboxylic acid + H+  (cytosol)
   Genes: dsu:Dsui_1846

3. Plasmenylethanolamine 2-acylhydrolase, EC 3.1.1.4
   H2O + Plasmenylethanolamine <-> 1-Alkenylglycerophosphoethanolamine + Carboxylic acid + H+  (cytosol)
   Genes: dsu:Dsui_1846

4. Plasmenylethanolamine ethanolamine phosphohydrolase, EC 3.1.4.3
   H2O + Plasmenylethanolamine <-> 1-Alkenyl-2-acylglycerol + H+ + Phosphoethanolamine  (cytosol)
   Genes: cgd:CR3_3843 or cgd:CR3_3844 or cgd:CR3_3880